Retinol metabolism in Candida albicans
Subsystem of candida_albicans (mohammadmirhakkak/Candida-albicans-microbiome-interaction), a genome-scale metabolic model of Candida albicans. It holds 9 reactions and 5 genes.
The model file names no subsystems; reactions are grouped by the subsystem or pathway that their identifiers have in BiGG, VMH, KEGG or MetaCyc, so a group may be only a fragment of its pathway.

- Bathorhodopsin <-> Lumirhodopsin in the cytosol. rxn03415, no gene assigned.
- Lumirhodopsin <-> Metarhodopsin in the cytosol. rxn04144, no gene assigned.
- NADH + all-trans-retinal -> NAD(+) + all-trans-retinol in the cytosol. Retinol:NAD+ oxidoreductase, encoded by ADH2 [CAALFM_C108330CA].
- H2O + NAD(+) + 9-cis-Retinal -> NADH + 9-cis-Retinoic acid in the cytosol. retinal:NAD+ oxidoreductase, no gene assigned.
- H2O + NAD(+) + all-trans-retinal -> NADH + AGN 100335 in the cytosol. retinal:NAD+ oxidoreductase, no gene assigned.
- NADPH + oxygen + AGN 100335 -> H2O + NADP(+) + all-trans-4-Hydroxyretinoic acid in the cytosol. rxn11902, encoded by (COQ6 [CAALFM_C103550CA] and CAALFM_C501290CA) or (DIT2 [CAALFM_CR04630CA] and DIT1 [CAALFM_CR04640WA]).
- NADPH + oxygen + AGN 100335 -> H2O + NADP(+) + all-trans-5,6-Epoxy-5,6-dihydroretinoic acid in the cytosol. rxn11901, encoded by (COQ6 [CAALFM_C103550CA] and CAALFM_C501290CA) or (DIT2 [CAALFM_CR04630CA] and DIT1 [CAALFM_CR04640WA]).
- NADPH + oxygen + AGN 100335 -> H2O + NADP(+) + all-trans-18-Hydroxyretinoic acid in the cytosol. rxn11900, encoded by (COQ6 [CAALFM_C103550CA] and CAALFM_C501290CA) or (DIT2 [CAALFM_CR04630CA] and DIT1 [CAALFM_CR04640WA]).
- UDP-alpha-D-glucuronate + AGN 100335 <-> UDP + all-trans-Retinoyl-beta-glucuronide in the cytosol. rxn02078, no gene assigned.

Genes: ADH2, COQ6, CAALFM_C501290CA, DIT2, DIT1